blankName (saracardoso/Metabolic_Models): Transport reactions (part 6 of 20)
Organism: Homo sapiens
4034 reactions and 586 genes.

reaction | equation | compartment | EC | gene rule | PMID
MAR05851 | citrulline [cytosol] + methionine [extracellular] + Na+ [extracellular] -> citrulline [extracellular] + methionine [cytosol] + Na+ [cytosol] | several | - | SLC7A6 | 14770309, 14770310
MAR05976 | citrulline [extracellular] + tryptophan [cytosol] -> citrulline [cytosol] + tryptophan [extracellular] | several | - | SLC7A9 and SLC7A6 and SLC3A1 | 14770309, 14770310
MAR05856 | citrulline [cytosol] + Na+ [extracellular] + tryptophan [extracellular] -> citrulline [extracellular] + Na+ [cytosol] + tryptophan [cytosol] | several | - | SLC7A6 | 14770309, 14770310
MAR05977 | citrulline [extracellular] + phenylalanine [cytosol] -> citrulline [cytosol] + phenylalanine [extracellular] | several | - | SLC7A9 and SLC7A6 and SLC3A1 | 14770309, 14770310
MAR05861 | citrulline [cytosol] + Na+ [extracellular] + phenylalanine [extracellular] -> citrulline [extracellular] + Na+ [cytosol] + phenylalanine [cytosol] | several | - | SLC7A6 | 14770309, 14770310
MAR05978 | citrulline [extracellular] + tyrosine [cytosol] -> citrulline [cytosol] + tyrosine [extracellular] | several | - | SLC7A9 and SLC7A6 and SLC3A1 | 14770309, 14770310
MAR05866 | citrulline [cytosol] + Na+ [extracellular] + tyrosine [extracellular] -> citrulline [extracellular] + Na+ [cytosol] + tyrosine [cytosol] | several | - | SLC7A6 | 14770309, 14770310
MAR05979 | citrulline [extracellular] + cysteine [cytosol] -> citrulline [cytosol] + cysteine [extracellular] | several | - | SLC7A9 and SLC7A6 and SLC3A1 | 14770309, 14770310
MAR05871 | citrulline [cytosol] + cysteine [extracellular] + Na+ [extracellular] -> citrulline [extracellular] + cysteine [cytosol] + Na+ [cytosol] | several | - | SLC7A6 | 14770309, 14770310
MAR05980 | citrulline [extracellular] + leucine [cytosol] -> citrulline [cytosol] + leucine [extracellular] | several | - | SLC7A9 and SLC7A6 and SLC3A1 | 14770309, 14770310
MAR05876 | citrulline [cytosol] + leucine [extracellular] + Na+ [extracellular] -> citrulline [extracellular] + leucine [cytosol] + Na+ [cytosol] | several | - | SLC7A6 | 14770309, 14770310
MAR05981 | citrulline [extracellular] + proline [cytosol] -> citrulline [cytosol] + proline [extracellular] | several | - | SLC7A9 and SLC7A6 and SLC3A1 | 14770309, 14770310
MAR05881 | citrulline [cytosol] + Na+ [extracellular] + proline [extracellular] -> citrulline [extracellular] + Na+ [cytosol] + proline [cytosol] | several | - | SLC7A6 | 14770309, 14770310
MAR05983 | citrulline [extracellular] + valine [cytosol] -> citrulline [cytosol] + valine [extracellular] | several | - | SLC7A9 and SLC7A6 and SLC3A1 | 14770309, 14770310
MAR05891 | citrulline [cytosol] + Na+ [extracellular] + valine [extracellular] -> citrulline [extracellular] + Na+ [cytosol] + valine [cytosol] | several | - | SLC7A6 | 14770309, 14770310
MAR05984 | citrulline [extracellular] + threonine [cytosol] -> citrulline [cytosol] + threonine [extracellular] | several | - | SLC7A9 and SLC7A6 and SLC3A1 | 14770309, 14770310
MAR05896 | citrulline [cytosol] + Na+ [extracellular] + threonine [extracellular] -> citrulline [extracellular] + Na+ [cytosol] + threonine [cytosol] | several | - | SLC7A6 | 14770309, 14770310
MAR05985 | citrulline [extracellular] + homoserine [cytosol] -> citrulline [cytosol] + homoserine [extracellular] | several | - | SLC7A9 and SLC7A6 and SLC3A1 | 14770309, 14770310
MAR05901 | citrulline [cytosol] + homoserine [extracellular] + Na+ [extracellular] -> citrulline [extracellular] + homoserine [cytosol] + Na+ [cytosol] | several | - | SLC7A6 | 14770309, 14770310
MAR05986 | citrulline [extracellular] + isoleucine [cytosol] -> citrulline [cytosol] + isoleucine [extracellular] | several | - | SLC7A9 and SLC7A6 and SLC3A1 | 14770309, 14770310
MAR05906 | citrulline [cytosol] + isoleucine [extracellular] + Na+ [extracellular] -> citrulline [extracellular] + isoleucine [cytosol] + Na+ [cytosol] | several | - | SLC7A6 | 14770309, 14770310
MAR05092 | isoleucine [cytosol] -> isoleucine [extracellular] | several | - | (SLC7A8 and SLC3A2) or SLC7A2 or SLC7A5 or SLC36A1 or SLC7A1 or SLC43A1 or SLC7A7 or SLC7A3 or SLC43A2 | 12930836, 16288981, 911815, 10049700, 10574970, 11389679, 11557028, 11564694, 12824232, 14574404 Closed in the default model.
MAR05316 | isoleucine [extracellular] + Na+ [extracellular] -> isoleucine [cytosol] + Na+ [cytosol] | several | - | SLC6A15 or SLC6A19 or SLC6A14 | 12930836, 17322374
MAR05472 | glycine [cytosol] + isoleucine [extracellular] <-> glycine [extracellular] + isoleucine [cytosol] | several | - | SLC7A5 | 14770309, 14770310
MAR05320 | glycine [extracellular] + Na+ [extracellular] -> glycine [cytosol] + Na+ [cytosol] | several | - | SLC38A1 or SLC38A2 or SLC38A4 or SLC6A19 or SLC6A14 | 12845534, 10823827, 11452978, 15632147 Closed in the default model.
MAR05460 | glycine [cytosol] + serine [extracellular] <-> glycine [extracellular] + serine [cytosol] | several | - | SLC7A5 or SLC7A10 or SLC3A2 | 14770309, 14770310
MAR05462 | glycine [cytosol] + tryptophan [extracellular] <-> glycine [extracellular] + tryptophan [cytosol] | several | - | SLC7A5 | 14770309, 14770310
MAR05463 | glycine [cytosol] + phenylalanine [extracellular] <-> glycine [extracellular] + phenylalanine [cytosol] | several | - | SLC7A5 | 14770309, 14770310
MAR05464 | glycine [cytosol] + tyrosine [extracellular] <-> glycine [extracellular] + tyrosine [cytosol] | several | - | SLC7A5 | 14770309, 14770310
MAR05466 | glycine [cytosol] + leucine [extracellular] <-> glycine [extracellular] + leucine [cytosol] | several | - | SLC7A5 | 14770309, 14770310
MAR05467 | glycine [cytosol] + proline [extracellular] <-> glycine [extracellular] + proline [cytosol] | several | - | SLC7A5 | 14770309, 14770310
MAR05469 | glycine [cytosol] + valine [extracellular] <-> glycine [extracellular] + valine [cytosol] | several | - | SLC7A5 | 14770309, 14770310
MAR05470 | glycine [cytosol] + threonine [extracellular] <-> glycine [extracellular] + threonine [cytosol] | several | - | SLC7A5 or SLC7A10 or SLC3A2 | 14770309, 14770310
MAR05471 | glycine [cytosol] + homoserine [extracellular] <-> glycine [extracellular] + homoserine [cytosol] | several | - | SLC7A5 | 14770309, 14770310
MAR05588 | glutamine [cytosol] + glycine [extracellular] + Na+ [extracellular] -> glutamine [extracellular] + glycine [cytosol] + Na+ [cytosol] | several | - | SLC7A6 or SLC7A5 | 14770309, 14770310
MAR05493 | glutamine [cytosol] + leucine [extracellular] <-> glutamine [extracellular] + leucine [cytosol] | several | - | SLC7A5 | 14770309, 14770310
MAR05494 | glutamine [cytosol] + proline [extracellular] <-> glutamine [extracellular] + proline [cytosol] | several | - | SLC7A5 | 14770309, 14770310
MAR05496 | glutamine [cytosol] + valine [extracellular] <-> glutamine [extracellular] + valine [cytosol] | several | - | SLC7A5 | 14770309, 14770310
MAR05497 | glutamine [cytosol] + threonine [extracellular] <-> glutamine [extracellular] + threonine [cytosol] | several | - | SLC7A5 or SLC7A10 or SLC3A2 | 14770309, 14770310
MAR05498 | glutamine [cytosol] + homoserine [extracellular] <-> glutamine [extracellular] + homoserine [cytosol] | several | - | SLC7A5 | 14770309, 14770310
MAR05499 | glutamine [cytosol] + isoleucine [extracellular] <-> glutamine [extracellular] + isoleucine [cytosol] | several | - | SLC7A5 | 14770309, 14770310
MAR05617 | glutamine [extracellular] + glycine [cytosol] + Na+ [extracellular] -> glutamine [cytosol] + glycine [extracellular] + Na+ [cytosol] | several | - | SLC7A6 or SLC7A5 | 14770309, 14770310
MAR05634 | glutamine [cytosol] + Na+ [extracellular] + serine [extracellular] -> glutamine [extracellular] + Na+ [cytosol] + serine [cytosol] | several | - | SLC7A6 or SLC1A5 | 14770309, 14770310
MAR05619 | glutamine [extracellular] + Na+ [extracellular] + serine [cytosol] -> glutamine [cytosol] + Na+ [cytosol] + serine [extracellular] | several | - | SLC7A6 or SLC1A5 | 14770309, 14770310
MAR05649 | glutamine [cytosol] + methionine [extracellular] + Na+ [extracellular] -> glutamine [extracellular] + methionine [cytosol] + Na+ [cytosol] | several | - | SLC7A6 or SLC7A5 | 14770309, 14770310
MAR05620 | glutamine [extracellular] + methionine [cytosol] + Na+ [extracellular] -> glutamine [cytosol] + methionine [extracellular] + Na+ [cytosol] | several | - | SLC7A6 or SLC7A5 | 14770309, 14770310
MAR05664 | glutamine [cytosol] + Na+ [extracellular] + tryptophan [extracellular] -> glutamine [extracellular] + Na+ [cytosol] + tryptophan [cytosol] | several | - | SLC7A6 or SLC7A5 | 14770309, 14770310
MAR05621 | glutamine [extracellular] + Na+ [extracellular] + tryptophan [cytosol] -> glutamine [cytosol] + Na+ [cytosol] + tryptophan [extracellular] | several | - | SLC7A6 or SLC7A5 | 14770309, 14770310
MAR05679 | glutamine [cytosol] + Na+ [extracellular] + phenylalanine [extracellular] -> glutamine [extracellular] + Na+ [cytosol] + phenylalanine [cytosol] | several | - | SLC7A6 | 14770309, 14770310
MAR05622 | glutamine [extracellular] + Na+ [extracellular] + phenylalanine [cytosol] -> glutamine [cytosol] + Na+ [cytosol] + phenylalanine [extracellular] | several | - | SLC7A6 or SLC7A5 | 14770309, 14770310
MAR05694 | glutamine [cytosol] + Na+ [extracellular] + tyrosine [extracellular] -> glutamine [extracellular] + Na+ [cytosol] + tyrosine [cytosol] | several | - | SLC7A6 | 14770309, 14770310
MAR05623 | glutamine [extracellular] + Na+ [extracellular] + tyrosine [cytosol] -> glutamine [cytosol] + Na+ [cytosol] + tyrosine [extracellular] | several | - | SLC7A6 or SLC7A5 | 14770309, 14770310
MAR05709 | cysteine [extracellular] + glutamine [cytosol] + Na+ [extracellular] -> cysteine [cytosol] + glutamine [extracellular] + Na+ [cytosol] | several | - | SLC7A6 or SLC1A5 or SLC1A4 | 14770309, 14770310
MAR05553 | cysteine [cytosol] + valine [extracellular] <-> cysteine [extracellular] + valine [cytosol] | several | - | SLC7A5 | 14770309, 14770310
MAR05554 | cysteine [cytosol] + threonine [extracellular] <-> cysteine [extracellular] + threonine [cytosol] | several | - | SLC7A5 | 14770309, 14770310
MAR05555 | cysteine [cytosol] + homoserine [extracellular] <-> cysteine [extracellular] + homoserine [cytosol] | several | - | SLC7A5 | 14770309, 14770310
MAR05556 | cysteine [cytosol] + isoleucine [extracellular] <-> cysteine [extracellular] + isoleucine [cytosol] | several | - | SLC7A5 | 14770309, 14770310
MAR05707 | cysteine [extracellular] + glycine [cytosol] + Na+ [extracellular] -> cysteine [cytosol] + glycine [extracellular] + Na+ [cytosol] | several | - | SLC7A6 | 14770309, 14770310
MAR05594 | cysteine [cytosol] + glycine [extracellular] + Na+ [extracellular] -> cysteine [extracellular] + glycine [cytosol] + Na+ [cytosol] | several | - | SLC7A6 or SLC7A5 | 14770309, 14770310
MAR05710 | cysteine [extracellular] + Na+ [extracellular] + serine [cytosol] -> cysteine [cytosol] + Na+ [cytosol] + serine [extracellular] | several | - | SLC7A6 or SLC1A5 or SLC1A4 | 14770309, 14770310
MAR05624 | cysteine [cytosol] + glutamine [extracellular] + Na+ [extracellular] -> cysteine [extracellular] + glutamine [cytosol] + Na+ [cytosol] | several | - | SLC7A6 or SLC1A5 | 14770309, 14770310
MAR05711 | cysteine [extracellular] + methionine [cytosol] + Na+ [extracellular] -> cysteine [cytosol] + methionine [extracellular] + Na+ [cytosol] | several | - | SLC7A6 | 14770309, 14770310
MAR05639 | cysteine [cytosol] + Na+ [extracellular] + serine [extracellular] -> cysteine [extracellular] + Na+ [cytosol] + serine [cytosol] | several | - | SLC7A6 or SLC1A5 or SLC1A4 | 14770309, 14770310
MAR05712 | cysteine [extracellular] + Na+ [extracellular] + tryptophan [cytosol] -> cysteine [cytosol] + Na+ [cytosol] + tryptophan [extracellular] | several | - | SLC7A6 | 14770309, 14770310
MAR05654 | cysteine [cytosol] + methionine [extracellular] + Na+ [extracellular] -> cysteine [extracellular] + methionine [cytosol] + Na+ [cytosol] | several | - | SLC7A6 or SLC7A5 | 14770309, 14770310
MAR05713 | cysteine [extracellular] + Na+ [extracellular] + phenylalanine [cytosol] -> cysteine [cytosol] + Na+ [cytosol] + phenylalanine [extracellular] | several | - | SLC7A6 | 14770309, 14770310
MAR05669 | cysteine [cytosol] + Na+ [extracellular] + tryptophan [extracellular] -> cysteine [extracellular] + Na+ [cytosol] + tryptophan [cytosol] | several | - | SLC7A6 or SLC7A5 | 14770309, 14770310
MAR05714 | cysteine [extracellular] + Na+ [extracellular] + tyrosine [cytosol] -> cysteine [cytosol] + Na+ [cytosol] + tyrosine [extracellular] | several | - | SLC7A6 | 14770309, 14770310
MAR05684 | cysteine [cytosol] + Na+ [extracellular] + phenylalanine [extracellular] -> cysteine [extracellular] + Na+ [cytosol] + phenylalanine [cytosol] | several | - | SLC7A6 | 14770309, 14770310
MAR05715 | cysteine [extracellular] + leucine [cytosol] + Na+ [extracellular] -> cysteine [cytosol] + leucine [extracellular] + Na+ [cytosol] | several | - | SLC7A6 | 14770309, 14770310
MAR05699 | cysteine [cytosol] + Na+ [extracellular] + tyrosine [extracellular] -> cysteine [extracellular] + Na+ [cytosol] + tyrosine [cytosol] | several | - | SLC7A6 | 14770309, 14770310
MAR05716 | cysteine [extracellular] + Na+ [extracellular] + proline [cytosol] -> cysteine [cytosol] + Na+ [cytosol] + proline [extracellular] | several | - | SLC7A6 | 14770309, 14770310
MAR05730 | cysteine [cytosol] + leucine [extracellular] + Na+ [extracellular] -> cysteine [extracellular] + leucine [cytosol] + Na+ [cytosol] | several | - | SLC7A6 | 14770309, 14770310
MAR05718 | cysteine [extracellular] + Na+ [extracellular] + valine [cytosol] -> cysteine [cytosol] + Na+ [cytosol] + valine [extracellular] | several | - | SLC7A6 | 14770309, 14770310
MAR05745 | cysteine [cytosol] + Na+ [extracellular] + proline [extracellular] -> cysteine [extracellular] + Na+ [cytosol] + proline [cytosol] | several | - | SLC7A6 | 14770309, 14770310
MAR05719 | cysteine [extracellular] + Na+ [extracellular] + threonine [cytosol] -> cysteine [cytosol] + Na+ [cytosol] + threonine [extracellular] | several | - | SLC7A6 or SLC1A5 or SLC1A4 or SLC7A11 | 14770309, 14770310
MAR05775 | cysteine [cytosol] + Na+ [extracellular] + valine [extracellular] -> cysteine [extracellular] + Na+ [cytosol] + valine [cytosol] | several | - | SLC7A6 | 14770309, 14770310
MAR05720 | cysteine [extracellular] + homoserine [cytosol] + Na+ [extracellular] -> cysteine [cytosol] + homoserine [extracellular] + Na+ [cytosol] | several | - | SLC7A6 | 14770309, 14770310
MAR05790 | cysteine [cytosol] + Na+ [extracellular] + threonine [extracellular] -> cysteine [extracellular] + Na+ [cytosol] + threonine [cytosol] | several | - | SLC7A6 or SLC1A5 or SLC1A4 | 14770309, 14770310
MAR05721 | cysteine [extracellular] + isoleucine [cytosol] + Na+ [extracellular] -> cysteine [cytosol] + isoleucine [extracellular] + Na+ [cytosol] | several | - | SLC7A6 | 14770309, 14770310
MAR05805 | cysteine [cytosol] + homoserine [extracellular] + Na+ [extracellular] -> cysteine [extracellular] + homoserine [cytosol] + Na+ [cytosol] | several | - | SLC7A6 | 14770309, 14770310
MAR05867 | cysteine [extracellular] + lysine [cytosol] + Na+ [extracellular] -> cysteine [cytosol] + lysine [extracellular] + Na+ [cytosol] | several | - | SLC7A6 | 14770309, 14770310
MAR05820 | cysteine [cytosol] + isoleucine [extracellular] + Na+ [extracellular] -> cysteine [extracellular] + isoleucine [cytosol] + Na+ [cytosol] | several | - | SLC7A6 | 14770309, 14770310
MAR05869 | cysteine [extracellular] + Na+ [extracellular] + ornithine [cytosol] -> cysteine [cytosol] + Na+ [cytosol] + ornithine [extracellular] | several | - | SLC7A6 | 14770309, 14770310
MAR05915 | cysteine [cytosol] + lysine [extracellular] -> cysteine [extracellular] + lysine [cytosol] | several | - | SLC7A9 and SLC7A6 and SLC3A1 | 14770309, 14770310
MAR05870 | cysteine [extracellular] + histidine [cytosol] + Na+ [extracellular] -> cysteine [cytosol] + histidine [extracellular] + Na+ [cytosol] | several | - | SLC7A6 | 14770309, 14770310
MAR05947 | cysteine [cytosol] + ornithine [extracellular] -> cysteine [extracellular] + ornithine [cytosol] | several | - | SLC7A9 and SLC7A6 and SLC3A1 | 14770309, 14770310
MAR06377 | cysteine [extracellular] + Na+ [extracellular] -> cysteine [cytosol] + Na+ [cytosol] | several | - | SLC6A15 or SLC1A5 or SLC1A4 or SLC38A4 or SLC6A19 or SLC6A14 | 12845534, 10823827, 11452978, 15632147 Closed in the default model.
MAR05963 | cysteine [cytosol] + histidine [extracellular] -> cysteine [extracellular] + histidine [cytosol] | several | - | SLC7A9 and SLC7A6 and SLC3A1 | 14770309, 14770310
MAR09599 | chloride [extracellular] + cysteine [extracellular] + 2 Na+ [extracellular] -> chloride [cytosol] + cysteine [cytosol] + 2 Na+ [cytosol] | several | - | SLC6A9 or SLC6A14 | - Closed in the default model.
MAR05121 | cysteine [cytosol] -> cysteine [mitochondria] | several | - | - | 911815, 12930836, 16288981
Transport of L-Cysteine with Symport of Sodium And Antiport of Proton by Snat5 Transporter | cysteine [extracellular] + H+ [cytosol] + Na+ [extracellular] <-> cysteine [cytosol] + H+ [extracellular] + Na+ [cytosol] | several | - | SLC38A5 | 12845534, 4652039, 18195088
Cysteine Transport by B0At3 | chloride [extracellular] + cysteine [extracellular] + Na+ [extracellular] -> chloride [cytosol] + cysteine [cytosol] + Na+ [cytosol] | several | - | CLTRN and SLC6A18 | - Closed in the default model.
MAR05070 | histidine [cytosol] -> histidine [extracellular] | several | - | (SLC7A8 and SLC3A2) or SLC7A2 or SLC7A5 or SLC36A1 or SLC7A1 or SLC43A1 or SLC7A7 or SLC7A3 or SLC43A2 | 14770310, 11004451, 15465786, 16082501, 17466261, 7718542, 10049700, 10072483, 10391915, 10574970, 11311135, 11389679, 11557028, 11564694, 11742812, 11827462, 12117417, 12824232, 14574404, 7690540, 9751058, 9759917, 12883891, 16288981, 1904693, 4424190, 6432599, 9868191 Closed in the default model.
MAR05333 | histidine [extracellular] + Na+ [extracellular] -> histidine [cytosol] + Na+ [cytosol] | several | - | SLC38A2 or SLC38A4 or SLC6A14 | 10823827, 12845534 Closed in the default model.
MAR05580 | histidine [cytosol] + lysine [extracellular] <-> histidine [extracellular] + lysine [cytosol] | several | - | SLC7A6 or SLC7A5 | 14770309, 14770310
MAR05335 | H+ [cytosol] + histidine [extracellular] + 2 Na+ [extracellular] -> H+ [extracellular] + histidine [cytosol] + 2 Na+ [cytosol] | several | - | SLC38A3 | - Closed in the default model.
MAR05585 | histidine [cytosol] + ornithine [extracellular] <-> histidine [extracellular] + ornithine [cytosol] | several | - | SLC7A6 or SLC7A5 | 14770309, 14770310
MAR05955 | glycine [cytosol] + histidine [extracellular] -> glycine [extracellular] + histidine [cytosol] | several | - | SLC7A9 and SLC7A6 and SLC3A1 | 14770309, 14770310
MAR05589 | glycine [extracellular] + Na+ [extracellular] + serine [cytosol] -> glycine [cytosol] + Na+ [cytosol] + serine [extracellular] | several | - | SLC7A6 or SLC7A5 | 14770309, 14770310
MAR05632 | glycine [cytosol] + Na+ [extracellular] + serine [extracellular] -> glycine [extracellular] + Na+ [cytosol] + serine [cytosol] | several | - | SLC7A6 or SLC7A5 | 14770309, 14770310
MAR05590 | glycine [extracellular] + methionine [cytosol] + Na+ [extracellular] -> glycine [cytosol] + methionine [extracellular] + Na+ [cytosol] | several | - | SLC7A6 or SLC7A5 | 14770309, 14770310
MAR05647 | glycine [cytosol] + methionine [extracellular] + Na+ [extracellular] -> glycine [extracellular] + methionine [cytosol] + Na+ [cytosol] | several | - | SLC7A6 or SLC7A5 | 14770309, 14770310
MAR05591 | glycine [extracellular] + Na+ [extracellular] + tryptophan [cytosol] -> glycine [cytosol] + Na+ [cytosol] + tryptophan [extracellular] | several | - | SLC7A6 or SLC7A5 | 14770309, 14770310
MAR05662 | glycine [cytosol] + Na+ [extracellular] + tryptophan [extracellular] -> glycine [extracellular] + Na+ [cytosol] + tryptophan [cytosol] | several | - | SLC7A6 or SLC7A5 | 14770309, 14770310
MAR05592 | glycine [extracellular] + Na+ [extracellular] + phenylalanine [cytosol] -> glycine [cytosol] + Na+ [cytosol] + phenylalanine [extracellular] | several | - | SLC7A6 or SLC7A5 | 14770309, 14770310
MAR05677 | glycine [cytosol] + Na+ [extracellular] + phenylalanine [extracellular] -> glycine [extracellular] + Na+ [cytosol] + phenylalanine [cytosol] | several | - | SLC7A6 | 14770309, 14770310
MAR05593 | glycine [extracellular] + Na+ [extracellular] + tyrosine [cytosol] -> glycine [cytosol] + Na+ [cytosol] + tyrosine [extracellular] | several | - | SLC7A6 or SLC7A5 | 14770309, 14770310
MAR05692 | glycine [cytosol] + Na+ [extracellular] + tyrosine [extracellular] -> glycine [extracellular] + Na+ [cytosol] + tyrosine [cytosol] | several | - | SLC7A6 | 14770309, 14770310
MAR05595 | glycine [extracellular] + leucine [cytosol] + Na+ [extracellular] -> glycine [cytosol] + leucine [extracellular] + Na+ [cytosol] | several | - | SLC7A6 or SLC7A5 | 14770309, 14770310
MAR05722 | glycine [cytosol] + leucine [extracellular] + Na+ [extracellular] -> glycine [extracellular] + leucine [cytosol] + Na+ [cytosol] | several | - | SLC7A6 | 14770309, 14770310
MAR05596 | glycine [extracellular] + Na+ [extracellular] + proline [cytosol] -> glycine [cytosol] + Na+ [cytosol] + proline [extracellular] | several | - | SLC7A6 or SLC7A5 | 14770309, 14770310
MAR05737 | glycine [cytosol] + Na+ [extracellular] + proline [extracellular] -> glycine [extracellular] + Na+ [cytosol] + proline [cytosol] | several | - | SLC7A6 | 14770309, 14770310
MAR05598 | glycine [extracellular] + Na+ [extracellular] + valine [cytosol] -> glycine [cytosol] + Na+ [cytosol] + valine [extracellular] | several | - | SLC7A6 or SLC7A5 | 14770309, 14770310
MAR05767 | glycine [cytosol] + Na+ [extracellular] + valine [extracellular] -> glycine [extracellular] + Na+ [cytosol] + valine [cytosol] | several | - | SLC7A6 | 14770309, 14770310
MAR05599 | glycine [extracellular] + Na+ [extracellular] + threonine [cytosol] -> glycine [cytosol] + Na+ [cytosol] + threonine [extracellular] | several | - | SLC7A6 or SLC7A5 | 14770309, 14770310
MAR05782 | glycine [cytosol] + Na+ [extracellular] + threonine [extracellular] -> glycine [extracellular] + Na+ [cytosol] + threonine [cytosol] | several | - | SLC7A6 | 14770309, 14770310
MAR05600 | glycine [extracellular] + homoserine [cytosol] + Na+ [extracellular] -> glycine [cytosol] + homoserine [extracellular] + Na+ [cytosol] | several | - | SLC7A6 or SLC7A5 | 14770309, 14770310
MAR05797 | glycine [cytosol] + homoserine [extracellular] + Na+ [extracellular] -> glycine [extracellular] + homoserine [cytosol] + Na+ [cytosol] | several | - | SLC7A6 | 14770309, 14770310
MAR05601 | glycine [extracellular] + isoleucine [cytosol] + Na+ [extracellular] -> glycine [cytosol] + isoleucine [extracellular] + Na+ [cytosol] | several | - | SLC7A6 or SLC7A5 | 14770309, 14770310
MAR05812 | glycine [cytosol] + isoleucine [extracellular] + Na+ [extracellular] -> glycine [extracellular] + isoleucine [cytosol] + Na+ [cytosol] | several | - | SLC7A6 | 14770309, 14770310
MAR05827 | glycine [extracellular] + lysine [cytosol] + Na+ [extracellular] -> glycine [cytosol] + lysine [extracellular] + Na+ [cytosol] | several | - | SLC7A6 | 14770309, 14770310
MAR05907 | glycine [cytosol] + lysine [extracellular] -> glycine [extracellular] + lysine [cytosol] | several | - | SLC7A9 and SLC7A6 and SLC3A1 | 14770309, 14770310
MAR05829 | glycine [extracellular] + Na+ [extracellular] + ornithine [cytosol] -> glycine [cytosol] + Na+ [cytosol] + ornithine [extracellular] | several | - | SLC7A6 | 14770309, 14770310
MAR05939 | glycine [cytosol] + ornithine [extracellular] -> glycine [extracellular] + ornithine [cytosol] | several | - | SLC7A9 and SLC7A6 and SLC3A1 | 14770309, 14770310
MAR05830 | glycine [extracellular] + histidine [cytosol] + Na+ [extracellular] -> glycine [cytosol] + histidine [extracellular] + Na+ [cytosol] | several | - | SLC7A6 | 14770309, 14770310
MAR07737 | ATP [cytosol] + 3 glycine [cytosol] + H2O [cytosol] -> ADP [cytosol] + 3 glycine [extracellular] + H+ [cytosol] + Pi [cytosol] | several | - | SLC32A1 | - Closed in the default model.
MAR06371 | glycine [extracellular] + H+ [extracellular] -> glycine [cytosol] + H+ [cytosol] | several | - | SLC36A1 or SLC36A4 or SLC36A3 or SLC36A2 | 12748860
MAR05124 | glycine [cytosol] <-> glycine [mitochondria] | several | - | SLC25A38 | 27476175
MAR03848 | glycine [cytosol] <-> glycine [peroxisome] | several | - | - | -
Transport of Glycine   via Proton Symport, Reversible, Lysosomal | glycine [lysosome] + H+ [lysosome] <-> glycine [cytosol] + H+ [cytosol] | several | 2.7.1.31 | SLC36A1 | 11390972, 11959859
Secretion of Glycine  via Secretory Vesicle (ATP Driven) | ATP [cytosol] + glycine [cytosol] + H2O [cytosol] -> ADP [cytosol] + glycine [extracellular] + H+ [cytosol] + Pi [cytosol] | several | - | SLC32A1 | 12750892, 15383652 Closed in the default model.
MAR07644 | D-alanine [cytosol] + glycine [extracellular] -> D-alanine [extracellular] + glycine [cytosol] | several | - | SLC7A10 and SLC3A2 | - Closed in the default model.
MAR07645 | D-alanine [extracellular] + H+ [extracellular] -> D-alanine [cytosol] + H+ [cytosol] | several | - | SLC36A1 | -
MAR07643 | D-alanine [cytosol] + glutamine [extracellular] -> D-alanine [extracellular] + glutamine [cytosol] | several | - | SLC7A10 and SLC3A2 | - Closed in the default model.
MAR09190 | D-alanine [extracellular] -> D-alanine [cytosol] | several | - | SLC7A10 and SLC3A2 | - Closed in the default model.
MAR07646 | D-alanine [cytosol] -> D-alanine [peroxisome] | several | - | SLC36A1 | -
MAR05724 | glutamine [cytosol] + leucine [extracellular] + Na+ [extracellular] -> glutamine [extracellular] + leucine [cytosol] + Na+ [cytosol] | several | - | SLC7A6 | 14770309, 14770310
MAR05625 | glutamine [extracellular] + leucine [cytosol] + Na+ [extracellular] -> glutamine [cytosol] + leucine [extracellular] + Na+ [cytosol] | several | - | SLC7A6 or SLC7A5 | 14770309, 14770310
MAR05739 | glutamine [cytosol] + Na+ [extracellular] + proline [extracellular] -> glutamine [extracellular] + Na+ [cytosol] + proline [cytosol] | several | - | SLC7A6 | 14770309, 14770310
MAR05626 | glutamine [extracellular] + Na+ [extracellular] + proline [cytosol] -> glutamine [cytosol] + Na+ [cytosol] + proline [extracellular] | several | - | SLC7A6 or SLC7A5 | 14770309, 14770310
MAR05769 | glutamine [cytosol] + Na+ [extracellular] + valine [extracellular] -> glutamine [extracellular] + Na+ [cytosol] + valine [cytosol] | several | - | SLC7A6 | 14770309, 14770310
MAR05628 | glutamine [extracellular] + Na+ [extracellular] + valine [cytosol] -> glutamine [cytosol] + Na+ [cytosol] + valine [extracellular] | several | - | SLC7A6 or SLC7A5 | 14770309, 14770310
MAR05784 | glutamine [cytosol] + Na+ [extracellular] + threonine [extracellular] -> glutamine [extracellular] + Na+ [cytosol] + threonine [cytosol] | several | - | SLC7A6 or SLC1A5 | 14770309, 14770310
MAR05629 | glutamine [extracellular] + Na+ [extracellular] + threonine [cytosol] -> glutamine [cytosol] + Na+ [cytosol] + threonine [extracellular] | several | - | SLC7A6 or SLC1A5 | 14770309, 14770310
MAR05799 | glutamine [cytosol] + homoserine [extracellular] + Na+ [extracellular] -> glutamine [extracellular] + homoserine [cytosol] + Na+ [cytosol] | several | - | SLC7A6 | 14770309, 14770310
MAR05630 | glutamine [extracellular] + homoserine [cytosol] + Na+ [extracellular] -> glutamine [cytosol] + homoserine [extracellular] + Na+ [cytosol] | several | - | SLC7A6 or SLC7A5 | 14770309, 14770310
MAR05814 | glutamine [cytosol] + isoleucine [extracellular] + Na+ [extracellular] -> glutamine [extracellular] + isoleucine [cytosol] + Na+ [cytosol] | several | - | SLC7A6 | 14770309, 14770310
MAR05631 | glutamine [extracellular] + isoleucine [cytosol] + Na+ [extracellular] -> glutamine [cytosol] + isoleucine [extracellular] + Na+ [cytosol] | several | - | SLC7A6 or SLC7A5 | 14770309, 14770310
MAR05909 | glutamine [cytosol] + lysine [extracellular] -> glutamine [extracellular] + lysine [cytosol] | several | - | SLC7A9 and SLC7A6 and SLC3A1 | 14770309, 14770310
MAR05837 | glutamine [extracellular] + lysine [cytosol] + Na+ [extracellular] -> glutamine [cytosol] + lysine [extracellular] + Na+ [cytosol] | several | - | SLC7A6 | 14770309, 14770310
MAR05941 | glutamine [cytosol] + ornithine [extracellular] -> glutamine [extracellular] + ornithine [cytosol] | several | - | SLC7A9 and SLC7A6 and SLC3A1 | 14770309, 14770310
MAR05839 | glutamine [extracellular] + Na+ [extracellular] + ornithine [cytosol] -> glutamine [cytosol] + Na+ [cytosol] + ornithine [extracellular] | several | - | SLC7A6 | 14770309, 14770310
MAR05957 | glutamine [cytosol] + histidine [extracellular] -> glutamine [extracellular] + histidine [cytosol] | several | - | SLC7A9 and SLC7A6 and SLC3A1 | 14770309, 14770310
MAR05840 | glutamine [extracellular] + histidine [cytosol] + Na+ [extracellular] -> glutamine [cytosol] + histidine [extracellular] + Na+ [cytosol] | several | - | SLC7A6 | 14770309, 14770310
MAR05101 | glutamine [cytosol] + H+ [inner mitochondria] -> glutamine [mitochondria] + H+ [mitochondria] | several | - | - | 11004451, 2015813 Closed in the default model.
MAR05102 | glutamine [mitochondria] + H+ [inner mitochondria] -> glutamine [cytosol] + H+ [mitochondria] | several | - | - | - Closed in the default model.
L-Glutamine Transport via Electroneutral Transporter | glutamine [cytosol] -> glutamine [mitochondria] | several | - | - | -
MAR05958 | histidine [extracellular] + serine [cytosol] -> histidine [cytosol] + serine [extracellular] | several | - | SLC7A9 and SLC7A6 and SLC3A1 | 14770309, 14770310
MAR05845 | histidine [cytosol] + Na+ [extracellular] + serine [extracellular] -> histidine [extracellular] + Na+ [cytosol] + serine [cytosol] | several | - | SLC7A6 | 14770309, 14770310
MAR05959 | histidine [extracellular] + methionine [cytosol] -> histidine [cytosol] + methionine [extracellular] | several | - | SLC7A9 and SLC7A6 and SLC3A1 | 14770309, 14770310
MAR05850 | histidine [cytosol] + methionine [extracellular] + Na+ [extracellular] -> histidine [extracellular] + methionine [cytosol] + Na+ [cytosol] | several | - | SLC7A6 | 14770309, 14770310
MAR05960 | histidine [extracellular] + tryptophan [cytosol] -> histidine [cytosol] + tryptophan [extracellular] | several | - | SLC7A9 and SLC7A6 and SLC3A1 | 14770309, 14770310
MAR05855 | histidine [cytosol] + Na+ [extracellular] + tryptophan [extracellular] -> histidine [extracellular] + Na+ [cytosol] + tryptophan [cytosol] | several | - | SLC7A6 | 14770309, 14770310
MAR05961 | histidine [extracellular] + phenylalanine [cytosol] -> histidine [cytosol] + phenylalanine [extracellular] | several | - | SLC7A9 and SLC7A6 and SLC3A1 | 14770309, 14770310
MAR05860 | histidine [cytosol] + Na+ [extracellular] + phenylalanine [extracellular] -> histidine [extracellular] + Na+ [cytosol] + phenylalanine [cytosol] | several | - | SLC7A6 | 14770309, 14770310
MAR05962 | histidine [extracellular] + tyrosine [cytosol] -> histidine [cytosol] + tyrosine [extracellular] | several | - | SLC7A9 and SLC7A6 and SLC3A1 | 14770309, 14770310
MAR05865 | histidine [cytosol] + Na+ [extracellular] + tyrosine [extracellular] -> histidine [extracellular] + Na+ [cytosol] + tyrosine [cytosol] | several | - | SLC7A6 | 14770309, 14770310
MAR05964 | histidine [extracellular] + leucine [cytosol] -> histidine [cytosol] + leucine [extracellular] | several | - | SLC7A9 and SLC7A6 and SLC3A1 | 14770309, 14770310
MAR05875 | histidine [cytosol] + leucine [extracellular] + Na+ [extracellular] -> histidine [extracellular] + leucine [cytosol] + Na+ [cytosol] | several | - | SLC7A6 | 14770309, 14770310
MAR05965 | histidine [extracellular] + proline [cytosol] -> histidine [cytosol] + proline [extracellular] | several | - | SLC7A9 and SLC7A6 and SLC3A1 | 14770309, 14770310
MAR05880 | histidine [cytosol] + Na+ [extracellular] + proline [extracellular] -> histidine [extracellular] + Na+ [cytosol] + proline [cytosol] | several | - | SLC7A6 | 14770309, 14770310
MAR05967 | histidine [extracellular] + valine [cytosol] -> histidine [cytosol] + valine [extracellular] | several | - | SLC7A9 and SLC7A6 and SLC3A1 | 14770309, 14770310
MAR05890 | histidine [cytosol] + Na+ [extracellular] + valine [extracellular] -> histidine [extracellular] + Na+ [cytosol] + valine [cytosol] | several | - | SLC7A6 | 14770309, 14770310
MAR05968 | histidine [extracellular] + threonine [cytosol] -> histidine [cytosol] + threonine [extracellular] | several | - | SLC7A9 and SLC7A6 and SLC3A1 | 14770309, 14770310
MAR05895 | histidine [cytosol] + Na+ [extracellular] + threonine [extracellular] -> histidine [extracellular] + Na+ [cytosol] + threonine [cytosol] | several | - | SLC7A6 | 14770309, 14770310
MAR05969 | histidine [extracellular] + homoserine [cytosol] -> histidine [cytosol] + homoserine [extracellular] | several | - | SLC7A9 and SLC7A6 and SLC3A1 | 14770309, 14770310
MAR05900 | histidine [cytosol] + homoserine [extracellular] + Na+ [extracellular] -> histidine [extracellular] + homoserine [cytosol] + Na+ [cytosol] | several | - | SLC7A6 | 14770309, 14770310
MAR05970 | histidine [extracellular] + isoleucine [cytosol] -> histidine [cytosol] + isoleucine [extracellular] | several | - | SLC7A9 and SLC7A6 and SLC3A1 | 14770309, 14770310
MAR05905 | histidine [cytosol] + isoleucine [extracellular] + Na+ [extracellular] -> histidine [extracellular] + isoleucine [cytosol] + Na+ [cytosol] | several | - | SLC7A6 | 14770309, 14770310
MAR06384 | H+ [cytosol] + histidine [extracellular] + Na+ [extracellular] -> H+ [extracellular] + histidine [cytosol] + Na+ [cytosol] | several | - | SLC38A5 or SLC38A2 or SLC6A14 | 12845534
MAR06303 | H+ [cytosol] + histidine [cytosol] + lysine [mitochondria] -> H+ [mitochondria] + histidine [mitochondria] + lysine [cytosol] | several | - | SLC25A2 | 14598172 Closed in the default model.
MAR06304 | histidine [mitochondria] + lysine [cytosol] + H+ [inner mitochondria] -> H+ [mitochondria] + histidine [cytosol] + lysine [mitochondria] | several | - | SLC25A2 | 14598172 Closed in the default model.
MAR06313 | H+ [cytosol] + histidine [cytosol] + ornithine [mitochondria] -> H+ [mitochondria] + histidine [mitochondria] + ornithine [cytosol] | several | - | SLC25A15 or SLC25A2 | 14598172 Closed in the default model.
MAR06314 | histidine [mitochondria] + ornithine [cytosol] + H+ [inner mitochondria] -> H+ [mitochondria] + histidine [cytosol] + ornithine [mitochondria] | several | - | SLC25A15 or SLC25A2 | 14598172 Closed in the default model.
MAR06316 | citrulline [mitochondria] + histidine [cytosol] + H+ [inner mitochondria] -> citrulline [cytosol] + H+ [mitochondria] + histidine [mitochondria] | several | - | SLC25A2 | 14598172 Closed in the default model.
MAR06305 | citrulline [cytosol] + H+ [cytosol] + lysine [mitochondria] -> citrulline [mitochondria] + H+ [mitochondria] + lysine [cytosol] | several | - | SLC25A2 | 14598172 Closed in the default model.
MAR06306 | citrulline [mitochondria] + lysine [cytosol] + H+ [inner mitochondria] -> citrulline [cytosol] + H+ [mitochondria] + lysine [mitochondria] | several | - | SLC25A2 | 14598172 Closed in the default model.
MAR06315 | citrulline [cytosol] + histidine [mitochondria] + H+ [inner mitochondria] -> citrulline [mitochondria] + H+ [mitochondria] + histidine [cytosol] | several | - | SLC25A2 | 14598172 Closed in the default model.
MAR06317 | citrulline [mitochondria] + ornithine [cytosol] + H+ [inner mitochondria] -> citrulline [cytosol] + H+ [mitochondria] + ornithine [mitochondria] | several | - | SLC25A15 or SLC25A2 | 14598172 Closed in the default model.
MAR06318 | citrulline [cytosol] + H+ [cytosol] + ornithine [mitochondria] -> citrulline [mitochondria] + H+ [mitochondria] + ornithine [cytosol] | several | - | SLC25A15 or SLC25A2 | 14598172 Closed in the default model.
MAR06327 | citrulline [mitochondria] + H+ [inner mitochondria] -> citrulline [cytosol] + H+ [mitochondria] | several | - | SLC25A15 or SLC25A2 | 14598172, 8132483 Closed in the default model.
Amino Acid-Polyamine-Organocation (Apc) Tcdb:2.A.3.8.15 | citrulline [cytosol] + ornithine [extracellular] -> citrulline [extracellular] + ornithine [cytosol] | several | - | SLC7A9 | 14770309, 14770310 Closed in the default model.
MAR05579 | lysine [cytosol] + ornithine [extracellular] <-> lysine [extracellular] + ornithine [cytosol] | several | - | SLC7A6 or SLC7A5 | 14770309, 14770310
MAR05071 | lysine [extracellular] -> lysine [cytosol] | several | - | SLC7A2 or SLC38A4 or SLC7A1 or SLC7A3 | 17466261, 7718542, 10049700, 10072483, 10391915, 10574970, 11004451, 11311135, 11389679, 11557028, 11564694, 11742812, 11827462, 12117417, 12824232, 14574404, 14770310, 7690540, 9751058, 9759917, 12883891, 16288981, 1904693, 4424190, 6432599, 9868191, 15465786, 16082501 Closed in the default model.
MAR05842 | lysine [cytosol] + Na+ [extracellular] + serine [extracellular] -> lysine [extracellular] + Na+ [cytosol] + serine [cytosol] | several | - | SLC7A6 or SLC3A1 or SLC7A7 | 14770309, 14770310 Closed in the default model.
MAR05910 | lysine [extracellular] + serine [cytosol] -> lysine [cytosol] + serine [extracellular] | several | - | SLC7A9 and SLC7A6 and SLC3A1 | 14770309, 14770310
MAR05847 | lysine [cytosol] + methionine [extracellular] + Na+ [extracellular] -> lysine [extracellular] + methionine [cytosol] + Na+ [cytosol] | several | - | SLC7A6 | 14770309, 14770310